blankName (saracardoso/Metabolic_Models): Vitamin A metabolism
Organism: Homo sapiens
6 reactions and 7 genes.

1. Lecithin Retinol Acyltransferase (MAR01501)
   PC-LD pool + retinol -> 2-lysolecithin pool + retinyl-ester  (cytosol)
   Genes: LRAT
   Evidence: PMID 14596594, 1503811, 15474300
   MetaNetX MNXR101235

2. Lecithin Retinol Acyltransferase (11-Cis) (MAR01506), EC 1.14.14.1
   11-cis-retinol + PC-LD pool -> 2-lysolecithin pool + retinyl-ester  (cytosol)
   Evidence: PMID 1503811
   MetaNetX MNXR101236 Closed in the default model.

3. Lecithin Retinol Acyltransferase (9-Cis) (MAR01507), EC 5.4.99.7
   9-cis-retinol + PC-LD pool -> 2-lysolecithin pool + Fatty Acid 9-Cis-Retinol  (cytosol)
   Evidence: PMID 1503811
   MetaNetX MNXR101238 Closed in the default model.

4. Retinol Dehydrogenase (9-Cis, NADPH) (MAR01690), EC 1.1.1.105
   9-cis-retinol + NADP+ -> 9-cis-retinal + H+ + NADPH  (cytosol)
   Genes: RDH11 or RDH8 or RDH12 or RDH13 or SDR16C5 or RDH14
   Evidence: PMID 12226107, 12372410, 12435598, 1503811, 15258582, 15322982
   Rhea 54917, 54916; MetaNetX MNXR103442 Closed in the default model.

5. RE1906C (MAR02993), EC 2.5.1.18
   9-cis-retinal + H+ + NADPH + O2 -> 4-OH-retinal + H2O + NADP+  (cytosol)
   Evidence: PMID 9647871
   MetaNetX MNXR103569 Closed in the default model.

6. RE1905C (MAR02960), EC 2.5.1.18
   11-cis-retinal + H+ + NADPH + O2 -> 4-OH-9-cis-retinal + H2O + NADP+  (cytosol)
   Evidence: PMID 9647871
   MetaNetX MNXR103567 Closed in the default model.

Genes: LRAT, RDH11, RDH8, RDH12, RDH13, SDR16C5, RDH14